One subsystem of MOLT_4_Zielinski_2017_core (PhysiCelldFBA/dfba_sbml_models), a genome-scale metabolic model of Homo sapiens: 5 reactions and 6 genes.
The model file names no subsystems; reactions are grouped by the subsystem or pathway that their identifiers have in BiGG, VMH, KEGG or MetaCyc, so a group may be only a fragment of its pathway.

1. methylenetetrahydrofolate dehydrogenase (NADP), EC 1.5.1.5
   5,10-Methylenetetrahydrofolate + Nicotinamide adenine dinucleotide phosphate <=> 5,10-Methenyltetrahydrofolate + Nicotinamide adenine dinucleotide phosphate - reduced  (cytosol)
   Genes: MTHFD1

2. methenyltetrahydrofolate cyclohydrolase, EC 1.5.1.15, 3.5.4.9
   H2O + 5,10-Methenyltetrahydrofolate <=> 10-Formyltetrahydrofolate + H+  (cytosol)
   Genes: MTHFD1 or MTHFD2L or MTHFD2P1

3. formyltetrahydrofolate dehydrogenase, EC 1.5.1.6
   10-Formyltetrahydrofolate + H2O + Nicotinamide adenine dinucleotide phosphate => CO2 + H+ + Nicotinamide adenine dinucleotide phosphate - reduced + 5,6,7,8-Tetrahydrofolate  (cytosol)
   Genes: ALDH1L1

4. methylenetetrahydrofolate dehydrogenase (NAD), mitochondrial, EC 1.5.1.15
   5,10-Methylenetetrahydrofolate + Nicotinamide adenine dinucleotide => 5,10-Methenyltetrahydrofolate + Nicotinamide adenine dinucleotide - reduced  (mitochondrion)
   Genes: MTHFD2

5. methenyltetrahydrifikate cyclohydrolase, mitochondrial, EC 1.5.1.15, 3.5.4.9
   H2O + 5,10-Methenyltetrahydrofolate <=> 10-Formyltetrahydrofolate + H+  (mitochondrion)
   Genes: MTHFD1L or MTHFD2

Subsystem: Folate Metabolism